SRR9205995.asm1 (Gibbons-Lab/2021_microbiome_course_data): Reactions with no subsystem
Organism: an organism or community that the file does not name
46 reactions and 27 genes.

reaction | equation | compartment | EC | gene rule | PMID
AALDH: Aryl alcohol dehydrogenase | NADH + Phenylacetaldehyde <=> NAD+ + Phenylethyl alcohol | cytosol | - | - | -
ADSELR: Phosphoadenylyl selenate reductase  thioredoxin | 3'-Phosphoadenylylselenate + Reduced thioredoxin => 2 H+ + Adenosine 3',5'-bisphosphate + Selenite + Oxidized thioredoxin | cytosol | - | k141_9_120 | -
AHMMPS2: Phosphomethylpyrimidine synthase | 5-amino-1-(5-phospho-D-ribosyl)imidazole + S-Adenosyl-L-methionine => 4-Amino-2-methyl-5-phosphomethylpyrimidine + Carbon monoxide + 5'-Deoxyadenosine + Formate + H+ + L-Methionine | cytosol | - | k141_50_62 | -
AHMMPDPT: 4-amino-5-hydroxymethyl-2-methylpyrimidine 5-phosphotransferase (ATP) | 4-Amino-2-methyl-5-phosphomethylpyrimidine + ATP => 2-Methyl-4-amino-5-hydroxymethylpyrimidine diphosphate + ADP + H+ | cytosol | - | - | -
Growth: Biomass reaction | 0.000223 10-Formyltetrahydrofolate + 0.513689 L-Alanine + 0.000223 S-Adenosyl-L-methionine + 0.295792 L-Arginine + 0.241055 L-Asparagine + 0.241055 L-Aspartate + 54.1248 ATP + 0.005205 Calcium + 0.005205 Chloride + 0.000576 CoA + 0.0001 Co2+ + 0.133508 CTP + 0.000709 Copper + 0.09158 L-Cysteine + 0.026166 DATP + 0.027017 DCTP + 0.027017 DGTP + 0.026166 DTTP + 0.000223 FAD + 0.006715 Fe2+ + 0.007808 Iron (Fe3+) + 0.26316 L-Glutamine + 0.26316 L-Glutamate + 0.612638 Glycine + 0.215096 GTP + 48.6015 H2O + 0.094738 L-Histidine + 0.290529 L-Isoleucine + 0.195193 Potassium + 0.450531 L-Leucine + 0.343161 L-Lysine + 0.153686 L-Methionine + 0.008675 Magnesium + 0.000223 5,10-Methylenetetrahydrofolate + 0.000691 Manganese + 0.0001 Menaquinol 8 + 0.001831 NAD+ + 0.000447 NADP+ + 0.185265 L-Phenylalanine + 0.221055 L-Proline + 0.000223 Pyridoxal 5'-phosphate + 0.000223 Riboflavin C17H20N4O6 + 0.215792 L-Serine + 0.004338 Sulfate + 0.000223 5,6,7,8-Tetrahydrofolate + 0.000223 Thiamine diphosphate + 0.253687 L-Threonine + 0.056843 L-Tryptophan + 0.137896 L-Tyrosine + 0.1 Undecaprenyl-diphospho-N-acetylmuramoyl-(N-acetylglucosamine)-L-ala-D-glu-meso-2,6-diaminopimeloyl-D-ala-D-ala + 0.144104 UTP + 0.423162 L-Valine + 0.000341 Zinc => 53.95 ADP + 53.95 H+ + 53.9457 Phosphate + 0.773903 Diphosphate | cytosol | - | - | -
ANSN: Anthranilate synthase (NH3) | Chorismate + Ammonia => Anthranilate + H2O + Pyruvate | cytosol | - | k141_38_196 | -
ACLSa_1: Pyruvate acetaldehydetransferase (decarboxylating) | 2 H+ + Pyruvate + Thiamine diphosphate => 2-(alpha-Hydroxyethyl)thiamine diphosphate + CO2 | cytosol | - | k141_38_73 | -
ACHBS2: 2-aceto-2-hydroxybutanoate synthase | 2-(alpha-Hydroxyethyl)thiamine diphosphate + 2-Oxobutanoate => (S)-2-Aceto-2-hydroxybutanoate + H+ + Thiamine diphosphate | cytosol | - | k141_38_73 | -
PDC | 2-(alpha-Hydroxyethyl)thiamine diphosphate <=> Acetaldehyde + Thiamine diphosphate | cytosol | - | - | -
ACLSb_1: Acetolactate synthase | 2-(alpha-Hydroxyethyl)thiamine diphosphate + Pyruvate => (S)-2-Acetolactate + H+ + Thiamine diphosphate | cytosol | - | k141_38_73 | -
ASPO5_2: L-aspartate oxidase (deaminating; oxaloacetate) | L-Aspartate + H2O + O2 => Hydrogen peroxide + H+ + Ammonia + Oxaloacetate | cytosol | - | k141_20_41 | -
CATpp: Catalase  periplasm | 2 Hydrogen peroxide => 2 H2O + O2 | periplasm | - | k141_27_80 | -
CTPS1_2: CTP synthase (NH3) | ATP + Ammonia + UTP => ADP + CTP + H+ + Phosphate | cytosol | - | k141_44_187 | -
CYSLY3: Cysteine lyase (nadph) | L-Cysteine + H+ + NADPH => L-Alanine + Hydrogen sulfide + NADP+ | cytosol | - | k141_31_15 | -
FGFT | N2-Formyl-N1-(5-phospho-D-ribosyl)glycinamide + 2 H+ + 5,6,7,8-Tetrahydrofolate => N1-(5-Phospho-D-ribosyl)glycinamide + H2O + 5,10-Methenyltetrahydrofolate | cytosol | - | k141_14_3 | -
GALM: Aldose 1 epimerase | D-Galactose <=> Alpha D galactose | cytosol | - | k141_30_67 | -
GALK2: Galactokinase | Alpha D galactose + ATP => ADP + Alpha-D-Galactose 1-phosphate + H+ | cytosol | - | k141_8_12 | -
GLNS_1: Glutamine synthetase | ATP + L-Glutamate + Ammonia => ADP + L-Glutamine + Phosphate | cytosol | - | k141_14_27 | -
GLUTRS_2: Glutamyl tRNA synthetase | ATP + L-Glutamate + TRNA (Glu) => AMP + L-Glutamyl-tRNA(Glu) + Diphosphate | cytosol | - | k141_50_107 | -
GOX: Glycine oxidase | Glycine + H2O + O2 => Glyoxylate + Hydrogen peroxide + H+ + Ammonia | cytosol | - | k141_9_144 | -
H2CO3D2: Carboxylic acid dissociation | H+ + Bicarbonate <=> Carbonic acid | cytosol | - | none (spontaneous) | -
HISTDa_1: Histidinol dehydrogenase | L-Histidinol + NAD+ => 2 H+ + L-Histidinal + NADH | cytosol | - | k141_38_10 | -
HISTDb_1: Histidinal dehydrogenase | H2O + L-Histidinal + NAD+ => H+ + L-Histidine + NADH | cytosol | - | k141_38_10 | -
HMBS_1: Hydroxymethylbilane synthase | H2O + 4 Porphobilinogen => 4 H+ + Hydroxymethylbilane + 4 Ammonia | cytosol | - | k141_44_93 | -
MECDPDH3_syn: 2C-methyl-D-erythritol 2,4 cyclodiphosphate dehydratase (FRDX) | 2-C-methyl-D-erythritol 2,4-cyclodiphosphate + 2 Reduced ferredoxin + H+ => 2 Oxidized ferredoxin + 1-hydroxy-2-methyl-2-(E)-butenyl 4-diphosphate + H2O | cytosol | - | k141_30_33 | -
NADHPO: NADH peroxidase | Hydrogen peroxide + H+ + NADH => 2 H2O + NAD+ | cytosol | 1.11.1.1 | k141_30_53 | -
NPHSa: Naphthoate synthase a | H+ + O-Succinylbenzoyl-CoA => 1,4-Dihydroxy-2-naphthoyl-CoA + H2O | cytosol | - | k141_33_243 | -
NPHSb: Naphthoate synthase b | 1,4-Dihydroxy-2-naphthoyl-CoA + H2O => CoA + 1,4-Dihydroxy-2-naphthoate + H+ | cytosol | - | - | -
PDX5PSa: Pyrodoxine-5-phosphate synthase a | NAD+ + O-Phospho-4-hydroxy-L-threonine => 2-Amino-3-oxo-4-phosphonooxybutyrate + H+ + NADH | cytosol | - | k141_38_248 | -
PDX5PSb: Pyrodoxine-5-phosphate synthase b | 2-Amino-3-oxo-4-phosphonooxybutyrate + H+ => 3-Amino-2-oxopropyl phosphate + CO2 | cytosol | - | - | -
PDX5PSc: Pyrodoxine-5-phosphate synthase c | 3-Amino-2-oxopropyl phosphate + 1-deoxy-D-xylulose 5-phosphate <=> 2 H2O + H+ + Pyridoxine 5'-phosphate + Phosphate | cytosol | - | k141_6_66 | -
PREN: Prenyl transferase | Farnesyl diphosphate + 4 Isopentenyl diphosphate => All-trans-Heptaprenyl diphosphate + 4 Diphosphate | cytosol | - | k141_38_127 | -
THRD_L_1: L-threonine deaminase | L-Threonine => 2-Oxobutanoate + H+ + Ammonia | cytosol | - | k141_9_2 | -
TRPS3_1: Tryptophan synthase | C'-(3-Indolyl)-glycerol 3-phosphate => Glyceraldehyde 3-phosphate + Indole | cytosol | - | k141_38_191 and k141_38_192 | -
TRPS2_1: Tryptophan synthase | Indole + L-Serine <=> H2O + L-Tryptophan | cytosol | - | k141_38_191 and k141_38_192 | -
araphe3: Aromatic amino acid aminotransferase phenylalanine | Indolepyruvate + L-Phenylalanine <=> Phenylpyruvate + L-Tryptophan | cytosol | - | k141_35_7 | -
araphe1: Aromatic amino acid aminotransferase phenylalanine | 4-Methyl-2-oxopentanoate + L-Phenylalanine <=> L-Leucine + Phenylpyruvate | cytosol | - | k141_35_7 | -
aratry1: Aromatic amino acid aminotransferase tryptophan | 4-Methyl-2-oxopentanoate + L-Tryptophan <=> Indolepyruvate + L-Leucine | cytosol | - | k141_35_7 | -
aratry2: Aromatic amino acid aminotransferase tryptophan | (S)-3-Methyl-2-oxopentanoate + L-Tryptophan <=> L-Isoleucine + Indolepyruvate | cytosol | - | k141_35_7 | -
araphe2: Aromatic amino acid aminotransferase phenylalanine | (S)-3-Methyl-2-oxopentanoate + L-Phenylalanine <=> L-Isoleucine + Phenylpyruvate | cytosol | - | k141_35_7 | -
aratyr2: Aromatic amino acid aminotransferase tyrosine | (S)-3-Methyl-2-oxopentanoate + L-Tyrosine <=> 3-(4-Hydroxyphenyl)pyruvate + L-Isoleucine | cytosol | - | k141_35_7 | -
aratyr1: Aromatic amino acid aminotransferase tyrosine | 4-Methyl-2-oxopentanoate + L-Tyrosine <=> 3-(4-Hydroxyphenyl)pyruvate + L-Leucine | cytosol | - | k141_35_7 | -
aratyr3: Aromatic amino acid aminotransferase tyrosine | Phenylpyruvate + L-Tyrosine <=> 3-(4-Hydroxyphenyl)pyruvate + L-Phenylalanine | cytosol | - | k141_35_7 | -
aratyr4: Aromatic amino acid aminotransferase tyrosine | Indolepyruvate + L-Tyrosine <=> 3-(4-Hydroxyphenyl)pyruvate + L-Tryptophan | cytosol | - | k141_35_7 | -
PHEOR: L-phenylalanine oxidoreductase (decarboxylating) | O2 + L-Phenylalanine => CO2 + H2O + 2 Phenylacetamide | cytosol | - | - | -
AMID2_1: Amidase | H2O + 2 Phenylacetamide => H+ + Ammonia + Phenylacetic acid | cytosol | - | k141_50_6 | -

Genes: k141_38_73, k141_9_120, k141_50_62, k141_50_6, k141_38_196, k141_20_41, k141_27_80, k141_44_187, k141_31_15, k141_14_3, k141_8_12, k141_30_67, k141_14_27, k141_50_107, k141_9_144, k141_38_10, k141_44_93, k141_30_33, k141_30_53, k141_33_243, k141_38_248, k141_6_66, k141_38_127, k141_9_2, k141_38_191, k141_38_192, k141_35_7